Path2Models BMID000000141142: Alanine, aspartate and glutamate metabolism
Organism: Corallococcus coralloides (strain ATCC 25202 / DSM 2259 / NBRC 100086 / M2)
30 reactions and 35 genes.
The model assigns no subsystems; reactions are grouped by the KEGG pathway of their KEGG reaction, so a group may be only a fragment of its pathway. Arrows are two-way because the pipeline did not curate directions.

1. 5-phosphoribosylamine:diphosphate phospho-alpha-D-ribosyltransferase (glutamate-amidating) (MNXR55597_i), EC 2.4.2.14
   H2O + L-glutamine zwitterion + 5-phosphoribosyl diphosphate <=> diphosphate(3-) + 5-phosphonato-D-ribosylaminium(1-) + L-glutamate  (intracellular)
   Genes: COCOR_01049

2. hydrogen-carbonate:L-glutamine amido-ligase (ADP-forming, carbamate-phosphorylating) (MNXR33037_i), EC 6.3.5.5
   H2O + 2 ATP + L-glutamine zwitterion + bicarbonate <=> 2 H(+) + carbamoyl phosphate(2-) + 2 ADP + L-glutamate + phosphate  (intracellular)
   Genes: COCOR_03257 or COCOR_04530

3. carbamoyl-phosphate:L-aspartate carbamoyltransferase (MNXR856_i), EC 2.1.3.2
   H(+) + N-carbamoyl-L-aspartate(2-) + phosphate <=> carbamoyl phosphate(2-) + L-aspartate(1-)  (intracellular)
   Genes: COCOR_04532

4. IMP:L-aspartate ligase (GDP-forming) (MNXR54990_i), EC 6.3.4.4
   H(+) + IMP(2-) + L-aspartate(1-) + GTP <=> 2 H(+) + GDP(2-) + N(6)-(1,2-dicarboxylatoethyl)-AMP(4-) + phosphate  (intracellular)
   Genes: COCOR_05424

5. N6-(1,2-dicarboxyethyl)AMP AMP-lyase (fumarate-forming) (MNXR514_i), EC 4.3.2.2
   AMP + fumarate(2-) <=> N(6)-(1,2-dicarboxylatoethyl)-AMP(4-)  (intracellular)
   Genes: COCOR_06012

6. L-aspartate:L-glutamine amido-ligase (AMP-forming) (MNXR33036_i), EC 6.3.5.4
   H2O + ATP + L-glutamine zwitterion + L-aspartate(1-) <=> H(+) + diphosphate(3-) + AMP + L-asparagine zwitterion + L-glutamate  (intracellular)
   Genes: COCOR_01857 or COCOR_05269 or COCOR_07743 or COCOR_01787 or COCOR_02310 or COCOR_00943 or COCOR_00944

7. L-Asparagine amidohydrolase (MNXR842_i), EC 3.5.1.1, 3.5.1.38, 3.5.5.4
   NH4(+) + L-aspartate(1-) <=> L-asparagine zwitterion + H2O  (intracellular)
   Genes: COCOR_01787 or COCOR_02310 or COCOR_01857 or COCOR_05269 or COCOR_07743

8. L-aspartate:ammonia ligase (AMP-forming) (MNXR844_i), EC 6.3.1.1, 6.3.5.4
   H(+) + diphosphate(3-) + AMP + L-asparagine zwitterion <=> NH4(+) + ATP + L-aspartate(1-)  (intracellular)
   Genes: COCOR_01787 or COCOR_01857 or COCOR_02310 or COCOR_05269 or COCOR_07743

9. L-aspartate 4-carboxy-lyase (L-alanine-forming) (MNXR5617_i), EC 4.1.1.12
   H(+) + L-aspartate(1-) <=> CO(2) + L-alanine zwitterion  (intracellular)
   Genes: COCOR_02790

10. L-Alanine:glyoxylate aminotransferase (MNXR574_i), EC 2.6.1.44
   pyruvate + glycine <=> L-alanine zwitterion + glyoxylate  (intracellular)
   Genes: COCOR_07788 or COCOR_03828

11. L-Alanine:NAD+ oxidoreductase (deaminating) (MNXR621_i), EC 1.4.1.1
   H2O + L-alanine zwitterion + NAD(+) <=> H(+) + NADH(2-) + NH4(+) + pyruvate  (intracellular)
   Genes: COCOR_03828 or COCOR_07788

12. Succinate-semialdehyde:NAD+ oxidoreductase (MNXR4909_i), EC 1.2.1.16, 1.2.1.24
   2 H(+) + NADH(2-) + succinate(2-) <=> 4-oxobutanoate + H2O + NAD(+)  (intracellular)
   Genes: COCOR_00520

13. L-glutamate:NAD+ oxidoreductase (transaminating) (MNXR31608_i), EC 1.4.1.14
   H(+) + NADH(2-) + 2-oxoglutarate + L-glutamine zwitterion <=> NAD(+) + 2 L-glutamate  (intracellular)
   Genes: COCOR_00943 or COCOR_00944 or COCOR_00470 or COCOR_03253 or COCOR_03572 or COCOR_06398 or COCOR_01857 or COCOR_05269 or COCOR_07743

14. L-Aspartate:2-oxoglutarate aminotransferase (MNXR32641_i), EC 2.6.1.1
   oxaloacetate + L-glutamate <=> 2-oxoglutarate + L-aspartate(1-)  (intracellular)
   Genes: COCOR_00470 or COCOR_03253

15. L-Glutamate:NADP+ oxidoreductase (transaminating) (MNXR31609_i), EC 1.4.1.13
   H(+) + 2-oxoglutarate + L-glutamine zwitterion + NADPH <=> NADP(+) + 2 L-glutamate  (intracellular)
   Genes: COCOR_00943 or COCOR_00944 or COCOR_00470 or COCOR_03253 or COCOR_03572 or COCOR_06398 or COCOR_01857 or COCOR_05269 or COCOR_07743

16. L-glutamate:NAD+ oxidoreductase (deaminating) (MNXR32818_i), EC 1.4.1.2, 1.4.1.3, 1.4.1.4
   H2O + NAD(+) + L-glutamate <=> H(+) + NADH(2-) + NH4(+) + 2-oxoglutarate  (intracellular)
   Genes: COCOR_03572 or COCOR_06398 or COCOR_00470 or COCOR_00943 or COCOR_00944 or COCOR_03253

17. L-Glutamate:NADP+ oxidoreductase (deaminating) (MNXR33333_i), EC 1.4.1.13, 1.4.1.2, 1.4.1.3, 1.4.1.4
   H2O + NADP(+) + L-glutamate <=> H(+) + NH4(+) + 2-oxoglutarate + NADPH  (intracellular)
   Genes: COCOR_03572 or COCOR_06398 or COCOR_00470 or COCOR_00943 or COCOR_00944 or COCOR_03253

18. L-Alanine:2-oxoglutarate aminotransferase (MNXR32635_i), EC 2.6.1.2
   pyruvate + L-glutamate <=> 2-oxoglutarate + L-alanine zwitterion  (intracellular)
   Genes: COCOR_03828 or COCOR_07788 or COCOR_00470 or COCOR_03253

19. L-alanine:oxaloacetate aminotransferase (MNXR14595_i), EC 2.6.1.12
   pyruvate + L-aspartate(1-) <=> L-alanine zwitterion + oxaloacetate  (intracellular)
   Genes: COCOR_03828 or COCOR_07788

20. L-Aspartic acid:oxygen oxidoreductase (deaminating) (MNXR863_i), EC 1.4.3.15, 1.4.3.16, 1.4.3.2
   H2O + dioxygen + L-aspartate(1-) <=> NH4(+) + hydrogen peroxide + oxaloacetate  (intracellular)
   Genes: COCOR_04833

21. L-Aspartate ammonia-lyase (MNXR869_i), EC 3.5.1.38, 4.3.1.1
   NH4(+) + fumarate(2-) <=> L-aspartate(1-)  (intracellular)
   Genes: COCOR_01783

22. aspartate racemase (MNXR6487_i), EC 5.1.1.13
   D-aspartate(1-) <=> L-aspartate(1-)  (intracellular)
   Genes: COCOR_03243

23. L-Citrulline:L-aspartate ligase (AMP-forming) (MNXR783_i), EC 6.3.4.5
   H(+) + diphosphate(3-) + AMP + (N(omega)-L-arginino)succinate(1-) <=> L-citrulline zwitterion + ATP + L-aspartate(1-)  (intracellular)
   Genes: COCOR_02386

24. L-Glutamate:ammonia ligase (ADP-forming) (MNXR32767_i), EC 6.3.1.2
   H(+) + L-glutamine zwitterion + ADP + phosphate <=> NH4(+) + ATP + L-glutamate  (intracellular)
   Genes: COCOR_00825 or COCOR_06120 or COCOR_03648 or COCOR_04053

25. L-Glutamine amidohydrolase (MNXR32746_i), EC 1.4.1.13, 1.4.7.1, 3.5.1.2, 3.5.1.38, 4.3.3.6, 6.3.5.4, 6.3.5.5
   H2O + L-glutamine zwitterion <=> NH4(+) + L-glutamate  (intracellular)
   Genes: COCOR_03648 or COCOR_04053 or COCOR_00825 or COCOR_06120

26. (S)-1-pyrroline-5-carboxylate:NAD+ oxidoreductase (MNXR32068_i), EC 1.5.1.-, 1.5.1.12
   2 H2O + (S)-1-pyrroline-5-carboxylate + NAD(+) <=> H(+) + NADH(2-) + L-glutamate  (intracellular)
   Genes: COCOR_06415

27. (S)-1-pyrroline-5-carboxylate:NADP+ oxidoreductase (MNXR32829_i), EC 1.5.1.12
   2 H2O + (S)-1-pyrroline-5-carboxylate + NADP(+) <=> H(+) + NADPH + L-glutamate  (intracellular)
   Genes: COCOR_06415

28. L-glutamine:D-fructose-6-phosphate isomerase (deaminating) (MNXR37162_i), EC 2.6.1.16
   L-glutamine zwitterion + beta-D-fructofuranose 6-phosphate(2-) <=> 2-ammonio-2-deoxy-D-glucopyranose 6-phosphate(1-) + L-glutamate  (intracellular)
   Genes: COCOR_01145 or COCOR_01272 or COCOR_03081 or COCOR_06990

29. Succinate-semialdehyde:NADP+ oxidoreductase (MNXR4910_i), EC 1.2.1.16, 1.2.1.79
   2 H(+) + succinate(2-) + NADPH <=> 4-oxobutanoate + H2O + NADP(+)  (intracellular)
   Genes: COCOR_00520

30. 2-(Nomega-L-arginino)succinate arginine-lyase (fumarate-forming) (MNXR782_i), EC 4.3.2.1
   L-argininium(1+) + fumarate(2-) <=> (N(omega)-L-arginino)succinate(1-)  (intracellular)
   Genes: COCOR_02387